blankName (MetNetComp/sbml2escher): Bile acid biosynthesis (part 2 of 2)
Organism: Homo sapiens
256 reactions and 94 genes.

reaction | equation | compartment | EC | gene rule | PMID
MAR01756 | 3,7,24THCA + ATP + CoA → 3,7,24THCA-CoA + AMP + PPi | cytosol | 6.2.1.7 | SLC27A5 or SLC27A2 | 10479480, 10749848, 11980911
MAR01760 | 25(R)TetraHCA-CoA → (24R,25R)3alpha,7alpha,12alpha,24-tetrahydroxy-5beta-cholestanoyl-CoA | peroxisome | 5.1.99.4 | AMACR | 7649182, 11060344, 10655068
MAR01761 | 3,7,24THCA-CoA → (24R,25R)3alpha,7alpha,24-trihydroxy-5beta-cholestanoyl-CoA | peroxisome | 5.1.99.4 | AMACR | 7649182, 11060344, 10655068
cholesterol,NADPH:oxygen oxidoreductase (5alpha,6alpha-epoxidizing) | cholesterol + H+ + NADPH + O2 → 27-hydroxycholesterol + H2O + NADP+ | mitochondria | 1.14.13.15 | CYP27A1 | 1708392
cholest-5-ene-3beta,26-diol,[NADPH---hemoprotein reductase]:oxygen oxidoreductase (7alpha-hydroxylating) | 27-hydroxycholesterol + H+ + NADPH + O2 → cholest-5-ene-3beta,7alpha,27-triol + H2O + NADP+ | cytosol | 1.14.13.100 | CYP7B1 | 10588945
MAR01766 | cholest-5-ene-3beta,7alpha,27-triol + NAD+ → 4-cholesten-7alpha,27-diol-3-one + H+ + NADH | cytosol | 1.1.1.181 | HSD3B7 | 12679481, 11067870
MAR01767 | 4-cholesten-7alpha,27-diol-3-one + H+ + NADPH + O2 → 4-cholesten-7alpha,12alpha,27-triol-3-one + H2O + NADP+ | cytosol | 1.14.13.95 | CYP8B1 | 10051404
MAR01768 | 4-cholesten-7alpha,12alpha,27-triol-3-one + H+ + NADPH → 5beta-cholestan-7alpha,12alpha,27-triol-3-one + NADP+ | cytosol | 1.3.1.3 | AKR1D1 | 7508385
MAR01770 | 5beta-cholestan-7alpha,12alpha,27-triol-3-one + H+ + NADPH → 5beta-cholestane-3alpha,7alpha,12alpha,26-tetrol + NADP+ | cytosol | 1.1.1.50 | AKR1C4 | 11158055
MAR01769 | 4-cholesten-7alpha,27-diol-3-one + H+ + NADPH → 5beta-cholestan-7alpha,27-diol-3-one + NADP+ | cytosol | 1.3.1.3 | AKR1D1 | 7508385
MAR01771 | 5beta-cholestan-7alpha,27-diol-3-one + H+ + NADPH → 5beta-cholestane-3alpha,7alpha,26-triol + NADP+ | cytosol | 1.1.1.50 | AKR1C4 | 11158055
MAR01684 | 3alpha,7alpha-dihydroxy-5beta-cholestan-26-al + H+ + NADH ⇌ 5beta-cholestane-3alpha,7alpha,26-triol + NAD+ | cytosol | 1.1.1.1 | ADHFE1 or ADH6 or ADH1A or ADH7 or ADH1B or ADH5 or ADH4 or ADH1C | 5487878, 6338006, 6379302
MAR03216 | cholest-5-ene-3beta,7alpha,27-triol + H+ + 2 NADPH + 2 O2 → 3 H2O + 2 NADP+ + 3beta,7alpha-dihydroxy-5-cholestenoate | cytosol | 2.1.1.13 | - | 9660774
MAR02938 | NADP+ + 3beta,7alpha-dihydroxy-5-cholestenoate ⇌ H+ + NADPH + 7alpha-hydroxy-3-oxo-4-cholestenoic acid | cytosol | - | - | 9660774
MAR01776 | cholesterol + H+ + NADPH + O2 → 25-hydroxycholesterol + H2O + NADP+ | endoplasmic reticulum | 1.14.99.38 | CH25H | 9852097
cholest-5-ene-3beta,25-diol,[NADPH---hemoprotein reductase]:oxygen oxidoreductase (7alpha-hydroxylating) | 25-hydroxycholesterol + H+ + NADPH + O2 → cholest-5-ene-3beta,7alpha,25-triol + H2O + NADP+ | endoplasmic reticulum | 1.14.13.100 | CYP7B1 | 10588945
cholest-5-ene-3beta,7alpha,25-triol:NAD+ 3-oxidoreductase | 7alpha,25-dihydroxy-4-cholesten-3-one + H+ + NADH ⇌ cholest-5-ene-3beta,7alpha,25-triol + NAD+ | endoplasmic reticulum | - | HSD3B7 | -
MAR01781 | cholesterol + H+ + NADPH + O2 → 20-hydroxycholesterol + H2O + NADP+ | endoplasmic reticulum | 1.14.99.38 | CH25H | 9852097
MAR01783 | 20-hydroxycholesterol + NAD+ → 7alpha-hydroxycholest-4-en-3-one + H+ + NADH | endoplasmic reticulum | 1.1.1.145, 5.3.3.1 | HSD3B1 or HSD3B2 | 11067870, 11454857, 10599696, 1401999
cholesterol 26-hydroxylase | cholesterol + H+ + NADPH + O2 → 26-hydroxycholesterol + H2O + NADP+ | mitochondria | 1.14.99.38 | CH25H | 9852097
MAR01790 | 26-hydroxycholesterol + NADP+ ⇌ 3beta-hydroxy-5-cholestenal + H+ + NADPH | mitochondria | 1.14.13.15 | CYP27A1 | 9660774
MAR01792 | 3beta-hydroxy-5-cholestenal + H2O + NADP+ ⇌ 3beta-hydroxy-5-cholestene-27-oate + 2 H+ + NADPH | mitochondria | 1.14.13.15 | CYP27A1 | 9660774
MAR01794 | 3beta-hydroxy-5-cholestene-27-oate + H+ + NADPH + O2 → 3beta,7alpha-dihydroxy-5-cholestenoate + H2O + NADP+ | mitochondria | 1.14.13.15 | CYP27A1 | 9660774
MAR01796 | 3beta,7alpha-dihydroxy-5-cholestenoate + NADP+ → 7alpha-hydroxy-3-oxo-4-cholestenoic acid + H+ + NADPH | mitochondria | 1.14.13.15 | CYP27A1 | 9660774
cholest-5-ene-3beta,26-diol,[NADPH---hemoprotein reductase]:oxygen oxidoreductase (7alpha-hydroxylating) | 26-hydroxycholesterol + H+ + NADPH + O2 → cholest-5-ene-3beta,7alpha,27-triol + H2O + NADP+ | mitochondria | 1.14.13.- | CYP2E1 or CYP27A1 | 11181760, 11067870, 11454857
cholest-5-ene-3beta,26-diol,[NADPH---hemoprotein reductase]:oxygen oxidoreductase (7alpha-hydroxylating) | cholest-5-ene-3beta,7alpha,27-triol + H+ + 2 NADPH + 2 O2 → 3beta,7alpha-dihydroxy-5-cholestenoate + 3 H2O + 2 NADP+ | mitochondria | 1.14.13.15 | CYP27A1 | 9660774
MAR03259 | 26-hydroxycholesterol + NAD+ ⇌ H+ + NADH + 7alpha-hydroxycholest-4-en-3-one | mitochondria | 3.5.1.14 | - | -
Steroid Delta-Isomerase | NAD+ + 20-hydroxycholesterol ⇌ H+ + NADH + 7alpha-hydroxycholest-4-en-3-one | mitochondria | 5.3.3.1 | HSD3B1 or HSD3B2 | 10599696, 11067870, 11454857, 1401999
3Alpha-Hydroxysteroid 3-Dehydrogenase (Si-Specific) | 5beta-cholestane-3alpha,7alpha-diol + 2 NADP+ ⇌ 2 H+ + 2 NADPH + 7alpha-hydroxycholest-4-en-3-one | mitochondria | 1.1.1.50 | - | 11454857
cholesterol 26-hydroxylase | cholesterol + H+ + NADPH + O2 → 26-hydroxycholesterol + H2O + NADP+ | endoplasmic reticulum | 1.14.99.38 | CH25H | 9852097
MAR01787 | 26-hydroxycholesterol + NAD+ → 7alpha-hydroxycholest-4-en-3-one + H+ + NADH | endoplasmic reticulum | - | - | -
Oxysterol 7Alpha-Hydroxylase | 26-hydroxycholesterol + H+ + NADPH + O2 → H2O + NADP+ + cholest-5-ene-3beta,7alpha,27-triol | endoplasmic reticulum | - | CYP7B1 | -
cholesterol 26-hydroxylase | cholesterol + H+ + NADPH + O2 → 26-hydroxycholesterol + H2O + NADP+ | cytosol | 1.14.99.38 | CH25H | 9852097
cholest-5-ene-3beta,26-diol,[NADPH---hemoprotein reductase]:oxygen oxidoreductase (7alpha-hydroxylating) | 26-hydroxycholesterol + H+ + NADPH + O2 → cholest-5-ene-3beta,7alpha,27-triol + H2O + NADP+ | cytosol | 1.14.13.- | CYP2E1 or CYP27A1 | 11181760, 11067870, 11454857
MAR02936 | 26-hydroxycholesterol + NADP+ ⇌ H+ + NADPH + 3beta-hydroxy-5-cholestenal | cytosol | 5.3.3.1 | - | 9660774
MAR02939 | H2O + NADP+ + 3beta-hydroxy-5-cholestenal ⇌ 2 H+ + NADPH + 3beta-hydroxy-5-cholestene-27-oate | cytosol | 1.14.13.67 | - | 9660774
MAR02937 | H+ + NADPH + O2 + 3beta-hydroxy-5-cholestene-27-oate → H2O + NADP+ + 3beta,7alpha-dihydroxy-5-cholestenoate | cytosol | - | - | 9660774
MAR01810 | 5beta-cholestan-3alpha,7alpha,12alpha-triol + H+ + NADPH + O2 → 5beta-cholestane-3alpha,7alpha,12alpha,25-tetrol + H2O + NADP+ | endoplasmic reticulum | 1.14.13.67 | CYP3A4 | 11454857, 9931427, 10706592
MAR01811 | 5beta-cholestane-3alpha,7alpha,12alpha,25-tetrol + H+ + NADPH + O2 → 5beta-cholestane-3alpha,7alpha,12alpha,24s,25-pentol + H2O + NADP+ | endoplasmic reticulum | 1.14.13.15 | CYP27A1 | 11454857
MAR01813 | 3alpha,7alpha,12alpha,25-tetrahydroxy-5beta-cholestane-24-one + H+ + NADPH ⇌ 5beta-cholestane-3alpha,7alpha,12alpha,24s,25-pentol + NADP+ | endoplasmic reticulum | 1.1.1.- | HSD17B14 or HSD3B7 or DHRS2 or HTATIP2 or RDH10 or MDH1B or RDH12 or CBR4 or CTBP1 or RDH13 or BDH2 or HSD11B1L or SDR9C7 or SDR16C5 or HSD11B2 or SDR42E2 or SDR42E1 or WWOX or AKR1C1 or ADH5 or AKR1B10 or HSD17B11 or AKR1C4 or HSD17B8 or AKR1B15 or RDH14 | 9931427, 10706592
MAR01815 | 5beta-cholestane-3alpha,7alpha,12alpha,25-tetrol + H+ + NADPH + O2 → 5beta-cholestane-3alpha,7alpha,12alpha,23,25-pentol + H2O + NADP+ | endoplasmic reticulum | 1.14.13.67 | CYP3A4 | 10706592, 11454857, 9931427
MAR01817 | 5beta-cholestane-3alpha,7alpha,12alpha,25-tetrol + H+ + NADPH + O2 → 5beta-cholestane-3alpha,7alpha,12alpha,24r,25-pentol + H2O + NADP+ | endoplasmic reticulum | 1.14.13.67 | CYP3A4 | 11454857, 9931427, 10706592
MAR01819 | 5beta-cholestane-3alpha,7alpha,12alpha,25-tetrol + H+ + NADPH + O2 → 5beta-cholestane-3alpha,7alpha,12alpha,25,27-pentol + H2O + NADP+ | endoplasmic reticulum | 1.14.13.67 | CYP3A4 | 11454857, 9931427, 10706592
MAR01831 | cholate + H2O + NADP+ → 3alpha,12alpha-dihydroxy-5beta-cholanate + H+ + NADPH + O2 | endoplasmic reticulum | 1.14.13.17 | CYP7A1 | 12393855, 11344576
MAR01833 | 3alpha,12alpha-dihydroxy-5beta-cholanate + ATP + CoA → AMP + deoxycholoyl-CoA + PPi | endoplasmic reticulum | 6.2.1.7 | SLC27A5 or SLC27A2 | 6639941
UDP-Glucuronosyltransferase (UGT) ER (deoxycholic acid) | 3alpha,12alpha-dihydroxy-5beta-cholanate + UDP-glucuronate → UDP + Deoxycholic acid-24glucuronide, CDA-24G | endoplasmic reticulum | 2.4.1.17 | UGT2B7 or UGT2A1 | 23756265, 21995321
UDP-Glucuronosyltransferase (UGT) ER (deoxycholic acid) | 3alpha,12alpha-dihydroxy-5beta-cholanate + UDP-glucuronate → UDP + Deoxycholic acid-3glucuronide, CDA-3G | endoplasmic reticulum | 2.4.1.17 | UGT2B7 or UGT2A1 | 23756265, 21995321
MAR01837 | CoA + H+ + taurodeoxycholate ⇌ deoxycholoyl-CoA + taurine | peroxisome | 2.3.1.65 | BAAT | 11980911, 11980911, 10884298
MAR01842 | ATP + lithocholate + taurine → AMP + H+ + PPi + taurolithocholate | peroxisome | 6.2.1.-, 2.3.1.65 | BAAT | 11980911, 11980911
lithocholate,[reduced NADPH---hemoprotein reductase]:oxygen oxidoreductase (6alpha-hydroxylating) | 2 H+ + lithocholate + NADPH + O2 → H2O + hyodeoxycholate + NADP+ | cytosol | 1.14.13.97 | CYP3A4 | -
UDP-Glucuronosyltransferase (UGT) cytosolic (hyodeoxycholic acid) | hyodeoxycholate + UDP-glucuronate → H+ + UDP + Hyodeoxycholic acid-24glucuronide, HDCA-24G | cytosol | 2.4.1.17 | UGT2A3 or UGT2A1 or UGT1A3 | 10529008, 8244999, 21995321, 23756265
UDP-Glucuronosyltransferase (UGT) cytosolic (hyodeoxycholic acid) | hyodeoxycholate + UDP-glucuronate → H+ + UDP + Hyodeoxycholic acid-6glucuronide, HDCA-6G | cytosol | 2.4.1.17 | UGT2A3 or UGT2B4 or UGT2B7 or UGT2A1 | 10529008, 8244999, 23756265
MAR10121 | ATP + CoA + hyodeoxycholate → AMP + H+ + PPi + hyodeoxycholoyl-CoA | cytosol | 6.2.1.7 | - | -
MAR10122 | H2O + hyodeoxycholoyl-CoA → CoA + hyodeoxycholate | cytosol | - | - | -
MAR10124 | glycine + hyodeoxycholoyl-CoA → CoA + H+ + glycohyodeoxycholic acid | cytosol | - | - | -
MAR01839 | H+ + lithocholate + NADPH + O2 → 3alpha,12alpha-dihydroxy-5beta-cholanate + H2O + NADP+ | cytosol | 1.14.13.95 | CYP8B1 | 11980911
MAR01840 | H+ + lithocholate + NADPH + O2 → 3alpha,12alpha-dihydroxy-5beta-cholanate + H2O + NADP+ | endoplasmic reticulum | 1.14.13.95 | CYP8B1 | 11980911
MAR01844 | ATP + glycine + lithocholate → AMP + glycolithocholate + H+ + PPi | cytosol | 6.2.1.-, 2.3.1.65 | BAAT | 11980911, 11980911
MAR01846 | glycolithocholate + PAPS → H+ + PAP + sulfoglycolithocholate | cytosol | 2.8.2.14 | SULT2A1 | -
MAR01845 | ATP + glycine + lithocholate → AMP + glycolithocholate + H+ + PPi | peroxisome | 6.2.1.-, 2.3.1.65 | BAAT | 11980911, 11980911
L-Cysteine:oxygen oxidoreductase | cysteine + O2 → 3-sulfinoalanine + 2 H+ | cytosol | 1.13.11.20 | CDO1 | 7524679
3-sulfino-L-alanine carboxy-lyase | 3-sulfinoalanine + 2 H+ → CO2 + hypotaurine | cytosol | 4.1.1.15, 4.1.1.29 | GAD1 or GAD2 or CSAD | 1516767, 6128735, 6956856
MAR08063 | 2 3-sulfinoalanine + 2 H+ + O2 → 2 L-cysteate | cytosol | - | - | -
3-sulfo-L-alanine carboxy-lyase (taurine-forming) | H+ + L-cysteate → CO2 + taurine | cytosol | 4.1.1.15, 4.1.1.29 | GAD1 or GAD2 or CSAD | -
Cysteamine:oxygen oxidoreductase | cysteamine + O2 → H+ + hypotaurine | cytosol | 1.13.11.19 | ADO | 17153586, 17581819, 3657558
MAR08064 | 2 3-sulfinoalanine + 2 H+ + O2 → 2 L-cysteate | mitochondria | - | - | -
Cytochrome P450, Family 46, Subfamily A, Polypeptide 1 | cholesterol + H+ + NADPH + O2 → H2O + NADP+ + 24-hydroxycholesterol | endoplasmic reticulum | - | CYP46A1 | -
Oxysterol 7-Alpha-Hydroxylase | H+ + NADPH + O2 + 24-hydroxycholesterol → H2O + NADP+ + cholest-5-ene-3beta,7alpha,24(S)-triol | endoplasmic reticulum | 1.14.13.15 | CYP39A1 | -
Steroid Delta-Isomerase | NAD+ + 7alpha-hydroxycholesterol ⇌ 7alpha-hydroxycholest-4-en-3-one + H+ + NADH | cytosol | 5.3.3.1 | - | 10599696, 11067870, 11454857, 1401999
7alpha-Hydroxy-5beta-cholestan-3-one:NADP+ delta4-oxidoreductase | 7alpha-hydroxycholest-4-en-3-one + H+ + NADPH → 7alpha-hydroxy-5beta-cholestan-3-one + NADP+ | cytosol | 1.3.1.3, 1.3.99.6 | AKR1D1 | 7508385
3alpha,7alpha-Dihydroxy-5beta-cholestane:NADP+ oxidoreductase (B-specific) | 7alpha-hydroxy-5beta-cholestan-3-one + H+ + NADPH → 5beta-cholestane-3alpha,7alpha-diol + NADP+ | cytosol | 1.1.1.213, 1.1.1.50 | AKR1C2 or AKR1C1 or AKR1C3 or AKR1C4 | 1554355, 1591235, 3459552
MAR01681 | 5beta-cholestane-3alpha,7alpha-diol + H+ + NADPH + O2 → 5beta-cholestane-3alpha,7alpha,26-triol + H2O + NADP+ | cytosol | 1.14.13.15 | CYP27A1 | 1708392, 2019602, 9660774
MAR02935 | 5beta-cholestane-3alpha,7alpha-diol + H+ + NADPH + O2 → H2O + NADP+ + 5beta-cholestane-3alpha,7alpha,27-triol | cytosol | 1.1.1.1 | - | 11454857
MAR02883 | NAD+ + 5beta-cholestane-3alpha,7alpha,27-triol ⇌ 3alpha,7alpha-dihydroxy-5beta-cholestan-26-al + H+ + NADH | cytosol | 1.5.3.11 | - | 9660774
3alpha,7alpha-Dihydroxy-5beta-cholestan-26-al:NAD+ oxidoreductase | 3alpha,7alpha-dihydroxy-5beta-cholestan-26-al + H2O + NAD+ ⇌ 3alpha,7alpha-dihydroxy-5beta-cholestanate + 2 H+ + NADH | cytosol | 1.2.1.3 | ALDH3A2 or ALDH2 or ALDH1B1 or ALDH9A1 or ALDH7A1 | 11182138, 8155713, 9538213
3alpha,7alpha-dihydroxy-5beta-cholestanate:CoA ligase (AMP-forming) | 3alpha,7alpha-dihydroxy-5beta-cholestanate + ATP + CoA → 25(R)DHCA-CoA + AMP + PPi | cytosol | 6.2.1.28, 6.2.1.7 | SLC27A5 or SLC27A2 | 10479480, 10749848, 11980911
Propionyl Coenzyme A C2-Trimethyltridecanoyltransferase | 25(R)DHCA-CoA + CoA + O2 → chenodeoxycholoyl-CoA + H2O + propanoyl-CoA | cytosol | 2.3.1.154 | - | 10706581
chenodeoxycholoyl-CoA hydrolase | chenodeoxycholoyl-CoA + H2O → chenodiol + CoA + H+ | cytosol | 3.1.2.2 | ACOT7 or ACOT2 or BAAT or ACOT4 or ACOT1 or ACOT6 | 11673457, 11454857, 10944470, 10817395
chenodeoxycholate:CoA ligase (AMP-forming) | ATP + chenodiol + CoA → AMP + chenodeoxycholoyl-CoA + PPi | cytosol | 6.2.1.7 | SLC27A5 or SLC27A2 | 10749848, 10884298, 15026425, 438652, 6173037
3alpha,7alpha-dihydroxy-5beta-cholanoyl-CoA:glycine N-choloyltransferase | chenodeoxycholoyl-CoA + glycine → CoA + glycochenodeoxycholate | cytosol | 2.3.1.65 | BAAT | 12810727, 6884990
Glycochenodeoxycholic acid sulfotransferase | glycochenodeoxycholate + PAPS → H+ + PAP + Glycochenodeoxycholic acid 3-sulfate | cytosol | 2.8.2.14 | SULT2A1 | 16949895, 19131563, 25210150
MAR01729 | chenodiol + PAPS → H+ + PAP + sulfochenodeoxycholate | cytosol | 2.8.2.14 | SULT2A1 | 19131563, 16949895
MAR01730 | H2O + sulfochenodeoxycholate → chenodiol + H+ + sulfate | cytosol | 3.1.6.2 | STS | 1606923, 10049998
Formation of 7-Ketolithocholate | chenodiol + H+ + NADPH + O2 → 2 H2O + NADP+ + 7-Ketolithocholate | cytosol | - | - | 11344576, 6631218
Formation of Ursodeoxycholate | H+ + NADPH + 7-Ketolithocholate → NADP+ + ursodeoxycholate | cytosol | - | - | 11344576, 6631218
Formation of Ursodeoxycholyl Coa | ATP + CoA + ursodeoxycholate → AMP + PPi + Ursodeoxycholyl Coenzyme A | cytosol | - | - | 11344576, 6631218
Formation of Glycoursodeoxycholate | glycine + Ursodeoxycholyl Coenzyme A → CoA + glycoursodeoxycholate | cytosol | - | BAAT | 11344576, 6631218
Transport of Bile Acid, Glycoursodeoxycholate, Active Transport | ATP [cytosol] + glycoursodeoxycholate [cytosol] + H2O [cytosol] → ADP [cytosol] + glycoursodeoxycholate [extracellular] + H+ [cytosol] + Pi [cytosol] | several | - | ABCB11 or ABCC3 or ABCC11 | 19498215
Glycoursodeoxycholic acid sulfotransferase | glycoursodeoxycholate + PAPS → H+ + PAP + Glycoursodeoxycholic acid 3-sulfate | cytosol | 2.8.2.14 | SULT2A1 | 16949895, 19131563, 25210150
Ursodeoxycholic acid sulfotransferase | PAPS + ursodeoxycholate → H+ + PAP + Ursodeoxycholic acid 3-sulfate | cytosol | 2.8.2.14 | SULT2A1 | 16949895, 19131563, 25210150
MAR10128 | ATP + CoA + ursodeoxycholate → AMP + PPi + ursodeoxycholoyl-CoA | cytosol | - | - | -
MAR10129 | H2O + ursodeoxycholoyl-CoA → CoA + H+ + ursodeoxycholate | cytosol | - | - | -
MAR10131 | glycine + ursodeoxycholoyl-CoA → CoA + glycoursodeoxycholate | cytosol | - | - | -
3-dehydro-chenodehydroxycholic acid formation | chenodiol + H+ + NADPH + O2 → 2 H2O + NADP+ + 3-Dehydrochenodeoxychollyc acid; 7oxo-3alpha-hydroxy-5beta-cholan-24-oic acid | cytosol | 1.14.13.97 | CYP3A4 | 15708356, 17263554
UDP-Glucuronosyltransferase (UGT) cytosolic (chenodeoxycholic acid) | chenodiol + UDP-glucuronate → UDP + Chenodeoxycholic acid-24glucuronide, CDCA-24G | cytosol | 2.4.1.17 | UGT2A3 or UGT2A1 or UGT1A3 | 17058234, 23756265, 25210150
UDP-Glucuronosyltransferase (UGT) cytosolic (chenodeoxycholic acid) | chenodiol + UDP-glucuronate → UDP + Chenodeoxycholic acid-3glucuronide, CDCA-3G | cytosol | 2.4.1.17 | UGT2A3 or UGT2B7 or UGT2A1 | 17058234, 23756265, 25210150, 16749861, 10529008
Chenodeoxycholic acid 6alpha-hydroxylase | chenodiol + H+ + NADPH + O2 → H2O + NADP+ + Hyocholic acid; gamma-Muricholate | cytosol | 1.14.13.97 | CYP3A4 | 10216279, 17263554
UDP-Glucuronosyltransferase (UGT) cytosolic (hyocholic acid) | UDP-glucuronate + Hyocholic acid; gamma-Muricholate → UDP + Hyocholic acid-24glucuronide, HCA-24G | cytosol | 2.4.1.17 | UGT2A3 or UGT2B7 or UGT2A1 | 10529008, 8244999, 21995321, 23756265
UDP-Glucuronosyltransferase (UGT) cytosolic (hyocholic acid) | UDP-glucuronate + Hyocholic acid; gamma-Muricholate → UDP + Hyocholic acid-6glucuronide, HCA-6G | cytosol | 2.4.1.17 | UGT2B4 or UGT2B7 | 10529008, 8244999, 23756265
MAR02889 | 3alpha,7alpha-dihydroxy-5beta-cholestan-26-al + H2O + NADP+ ⇌ 3alpha,7alpha-dihydroxy-5beta-cholestanate + 2 H+ + NADPH | cytosol | 5.3.3.8 | - | 9660774
3alpha,7alpha-Dihydroxy-5beta-cholestane:NAD+ oxidoreductase (B-specific) | 7alpha-hydroxy-5beta-cholestan-3-one + H+ + NADH → 5beta-cholestane-3alpha,7alpha-diol + NAD+ | cytosol | 1.1.1.50 | AKR1C4 | 1554355, 1591235, 3459552
Propionyl Coenzyme A C2-Trimethyltridecanoyltransferase | CoA + O2 + 25(R)DHCA-CoA ⇌ H2O + propanoyl-CoA + chenodeoxycholoyl-CoA | mitochondria | 2.3.1.154 | SCP2 | 10706581
Palmitoyl Coenzyme A Hydrolase | H2O + chenodeoxycholoyl-CoA ⇌ CoA + H+ + chenodiol | mitochondria | 3.1.2.2 | ACOT7 or ACOT2 | 10817395, 10944470, 11454857, 11673457
MAR03799 | H2O + propanoyl-CoA → CoA + H+ + propanoate | mitochondria | 3.1.2.2 | ACOT7 or ACOT2 or BAAT or ACOT4 or ACOT1 or ACOT6 or ACOT9 | 11013297, 11013297
MAR03217 | NADP+ + 5beta-cholestane-3alpha,7alpha,12alpha,24s,25-pentol ⇌ H+ + NADPH + 3alpha,7alpha,12alpha,25-tetrahydroxy-5beta-cholestane-24-one | cytosol | 1.11.1.7 | - | 10706592, 9931427
Aldehyde Dehydrogenase (NAD+) | 3alpha,7alpha,12alpha-trihydroxy-5beta-cholestanate + 2 H+ + NADH ⇌ H2O + NAD+ + 3alpha,7alpha,12alpha-trihydroxy-5beta-cholestan-27-al | endoplasmic reticulum | 1.2.1.3 | ALDH3A2 or ALDH3A1 | 1591235
3-dehydro-lithocholic acid formation | H+ + lithocholate + NADPH + O2 → 2 H2O + NADP+ + 3-dehydro-Lithocholate | cytosol | 1.14.13.97 | CYP3A4 | 15708356, 17263554
UDP-Glucuronosyltransferase (UGT) (cholic acid) | cholate + UDP-glucuronate → UDP + Cholic acid-24glucuronide, CA-24G | endoplasmic reticulum | 2.4.1.17 | UGT2A1 | 10529008, 8244999, 21995321, 23756265
UDP-Glucuronosyltransferase (UGT) (chenodeoxycholic acid) | chenodiol + UDP-glucuronate → UDP + Chenodeoxycholic acid-24glucuronide, CDCA-24G | endoplasmic reticulum | 2.4.1.17 | UGT2A3 or UGT2A1 or UGT1A3 | 17058234, 23756265, 25210150
UDP-Glucuronosyltransferase (UGT) ER (chenodeoxycholic acid) | chenodiol + UDP-glucuronate → UDP + Chenodeoxycholic acid-3glucuronide, CDCA-3G | endoplasmic reticulum | 2.4.1.17 | UGT2A3 or UGT2B7 or UGT2A1 | 17058234, 23756265, 25210150, 16749861, 10529008
UDP-Glucuronosyltransferase (UGT) (hyocholic acid) | UDP-glucuronate + Hyocholic acid; gamma-Muricholate → UDP + Hyocholic acid-24glucuronide, HCA-24G | endoplasmic reticulum | 2.4.1.17 | UGT2A3 or UGT2B7 or UGT2A1 | 10529008, 8244999, 21995321, 23756265
UDP-Glucuronosyltransferase (UGT) ER (hyocholic acid) | UDP-glucuronate + Hyocholic acid; gamma-Muricholate → UDP + Hyocholic acid-6glucuronide, HCA-6G | endoplasmic reticulum | 2.4.1.17 | UGT2B4 or UGT2B7 | 10529008, 8244999, 23756265
UDP-Glucuronosyltransferase (UGT) (hyodeoxycholic acid) | UDP-glucuronate + hyodeoxycholate → H+ + UDP + Hyodeoxycholic acid-24glucuronide, HDCA-24G | endoplasmic reticulum | 2.4.1.17 | UGT2A3 or UGT2A1 or UGT1A3 | 10529008, 8244999, 21995321, 23756265
UDP-Glucuronosyltransferase (UGT) ER (hyodeoxycholic acid) | UDP-glucuronate + hyodeoxycholate → H+ + UDP + Hyodeoxycholic acid-6glucuronide, HDCA-6G | endoplasmic reticulum | 2.4.1.17 | UGT2A3 or UGT2B4 or UGT2B7 or UGT2A1 | 10529008, 8244999, 23756265
UDP-Glucuronosyltransferase (UGT) cytosolic (lithocholic acid) | lithocholate + UDP-glucuronate → UDP + Lithocholic acid-24glucuronide, CDCA-24G | cytosol | 2.4.1.17 | UGT2A3 or UGT2B7 or UGT2A1 or UGT1A3 | 17058234, 23756265, 25210150
UDP-Glucuronosyltransferase (UGT) ER (lithocholic acid) | lithocholate + UDP-glucuronate → UDP + Lithocholic acid-24glucuronide, CDCA-24G | endoplasmic reticulum | 2.4.1.17 | UGT2A3 or UGT2B7 or UGT2A1 or UGT1A3 | 17058234, 23756265, 25210150
UDP-Glucuronosyltransferase (UGT) cytosolic (lithocholic acid) | lithocholate + UDP-glucuronate → UDP + Lithocholic acid-3glucuronide, CDCA-3G | cytosol | 2.4.1.17 | UGT2A3 or UGT2B7 or UGT2A1 | 17058234, 23756265, 25210150, 16749861, 10529008, 21995321
UDP-Glucuronosyltransferase (UGT) ER (lithocholic acid) | lithocholate + UDP-glucuronate → UDP + Lithocholic acid-3glucuronide, CDCA-3G | endoplasmic reticulum | 2.4.1.17 | UGT2A3 or UGT2B7 or UGT2A1 | 17058234, 23756265, 25210150, 16749861, 10529008, 21995321
Lithocholic acid sulfotransferase | lithocholate + PAPS → H+ + PAP + Lithocholic acid 3-sulfate | cytosol | 2.8.2.14 | SULT2A1 | 16949895, 19131563, 25210150
Taurodeoxycholic acid sulfotransferase | PAPS + taurodeoxycholate → H+ + PAP + Taurodeoxycholic acid 3-sulfate | cytosol | 2.8.2.14 | SULT2A1 | 16949895, 19131563, 25210150
MAR10080 | ATP + CoA + alpha-muricholic acid → AMP + PPi + alpha-muricholoyl-CoA | cytosol | - | - | 17404808, 19498215
MAR10092 | H2O + alpha-muricholoyl-CoA → CoA + H+ + alpha-muricholic acid | cytosol | - | - | 12810727, 6884990
MAR10094 | ATP + CoA + beta-muricholic acid → AMP + PPi + beta-muricholoyl-CoA | cytosol | 6.2.1.7 | - | 12810727, 6884990
MAR10095 | H2O + beta-muricholoyl-CoA → CoA + H+ + beta-muricholic acid | cytosol | - | - | 12810727, 6884990
MAR10097 | ATP + CoA + omega-muricholic acid → AMP + PPi + omega-muricholoyl-CoA | cytosol | 6.2.1.7 | - | 12810727, 6884990
MAR10098 | H2O + omega-muricholoyl-CoA → CoA + H+ + omega-muricholic acid | cytosol | - | - | 12810727, 6884990
MAR10105 | ATP + CoA + hyocholic acid → AMP + PPi + hyocholoyl-CoA | cytosol | 6.2.1.7 | - | 12810727, 6884990
MAR10106 | H2O + hyocholoyl-CoA → CoA + H+ + hyocholic acid | cytosol | - | - | 12810727, 6884990
MAR10108 | glycine + hyocholoyl-CoA → CoA + H+ + glycohyocholic acid | cytosol | - | - | 12810727, 6884990
MAR10111 | ATP + CoA + dehydrocholic acid → AMP + PPi + dehydrocholoyl-CoA | cytosol | 6.2.1.7 | - | 12810727, 6884990
MAR10112 | H2O + dehydrocholoyl-CoA → CoA + H+ + dehydrocholic acid | cytosol | - | - | 12810727, 6884990
MAR10114 | glycine + dehydrocholoyl-CoA → CoA + H+ + glycodehydrocholic acid | cytosol | - | - | 12810727, 6884990